One subsystem of AGORA 1.03 Bacillus nealsonii AAU1, a genome-scale metabolic model of Bacillus nealsonii AAU1: 3 reactions and 5 genes.

reaction | equation | compartment | EC | gene rule | PMID
4 hydroxybenzoate carboxy lyase phenol forming | 4-hydroxybenzoate + H+ ⇌ CO2 + Phenol | cytosol | - | g.31084.CDS.2763 | -
4-Nitrophenyl phosphate phosphohydrolase | 4-nitrophenyl phosphate(2-) + H2O → H+ + phosphate + 4-Hydroxynitrobenzene, p-Nitrophenol | cytosol | - | g.31084.CDS.5158 or g.31084.CDS.3343 or g.31084.CDS.4829 | -
Acylamide aminohydrolase | Benzamide + H2O → benzoate + Ammonium | cytosol | - | g.31084.CDS.828 | -

Subsystem: Aminobenzoate degradation